One subsystem of L_lactis_NZ9000 (DriesClose/Validation-PaRMMoSaHN), a genome-scale metabolic model of an organism or community that the file does not name: 21 reactions and 8 genes.

reaction | equation | compartment | EC | gene rule | PMID
Ethanol:NAD+ oxidoreductase | NAD + Ethanol ⇌ H+ + NADH + Acetaldehyde | cytosol | 1.1.1.1 | KDHFCO_04990 or KDHFCO_12640 | -
Glycerol:NAD+ oxidoreductase | NAD + Glycerol ⇌ H+ + NADH + D-Glyceraldehyde | cytosol | 1.1.1.1 | KDHFCO_01455 or KDHFCO_01865 or KDHFCO_04990 or KDHFCO_06540 or KDHFCO_10675 or KDHFCO_12640 | -
L-Leucine:2-oxoglutarate aminotransferase | 2-Oxoglutarate + L-Leucine ⇌ L-Glutamate + 4MOP | cytosol | 2.6.1.42 | KDHFCO_06155 | -
L-Valine:2-oxoglutarate aminotransferase | 2-Oxoglutarate + L-Valine ⇌ L-Glutamate + 3-Methyl-2-oxobutanoate | cytosol | 2.6.1.42 | KDHFCO_06155 | -
L-Isoleucine:2-oxoglutarate aminotransferase | 2-Oxoglutarate + L-Isoleucine ⇌ L-Glutamate + 3MOP | cytosol | 2.6.1.42 | KDHFCO_06155 | -
(3S)-3-Methyl-2-oxopentanoate carboxy-lyase | H+ + 3MOP → CO2 + 2-Methylbutanal | cytosol | 4.1.1.72 | - | -
Retinol:NAD+ oxidoreductase | NAD + Retinol ⇌ H+ + NADH + Retinal | cytosol | 1.1.1.1 | KDHFCO_00495 or KDHFCO_04990 or KDHFCO_12640 | -
Propane-1,3-diol:NAD+ 1-oxidoreductase | H+ + NADH + Propanal ⇌ NAD + Optal | cytosol | 1.1.1.1 | KDHFCO_04990 or KDHFCO_12640 | -
Phenylethylalcohol:NAD+ oxidoreductase | NAD + 2-phenylethanol ⇌ H+ + NADH + alpha-Tolualdehyde | cytosol | 1.1.1.1 | KDHFCO_04990 or KDHFCO_12640 | -
4-Hydroxyphenylethanol:NAD+ oxidoreductase | NAD + Tyrosol ⇌ H+ + NADH + 4-Hydroxyphenylacetaldehyde | cytosol | 1.1.1.1 | KDHFCO_04990 or KDHFCO_12640 | -
rxn03282 | NAD + 5beta-Cholestane-3alpha,7alpha,26-triol ⇌ H+ + NADH + 3alpha,7alpha-Dihydroxy-5beta-cholestan-26-al | cytosol | 1.1.1.1 | KDHFCO_04990 or KDHFCO_12640 | -
3,4-Dihydroxyphenylethyleneglycol:NAD+ oxidoreductase | NAD + 3,4-Dihydroxyphenylethyleneglycol ⇌ H+ + NADH + 3,4-Dihydroxymandelaldehyde | cytosol | 1.1.1.1 | KDHFCO_04990 or KDHFCO_12640 | -
3-Methylbutanol:NAD(P) oxidoreductase | NAD + Isoamyl alcohol ⇌ H+ + NADH + 3-Methylbutanal | cytosol | 1.1.1.1 | KDHFCO_04990 or KDHFCO_12640 | -
1-hydroxymethylnaphthalene:NAD+ oxidoreductase | NAD + 1-Naphthalenemethanol ⇌ H+ + NADH + 1-Naphthaldehyde | cytosol | 1.1.1.1 | KDHFCO_04990 or KDHFCO_12640 | -
(2-naphthyl)methanol:NAD+ oxidoreductase | NAD + (2-Naphthyl)methanol ⇌ H+ + NADH + 2-Naphthaldehyde | cytosol | 1.1.1.1 | KDHFCO_04990 or KDHFCO_12640 | -
Trichloroethanol:NAD+ oxidoreductase | H+ + NADH + Chloral hydrate → H2O + NAD + Trichloroethanol | cytosol | 1.1.1.1 | KDHFCO_04990 or KDHFCO_12640 | -
alcophosphamide:NAD+ oxidoreductase | H+ + NADH + Aldophosphamide ⇌ NAD + Alcophosphamide | cytosol | 1.1.1.1 | KDHFCO_04990 or KDHFCO_12640 | -
2-phenyl-1,3-propanediol monocarbamate:NAD+ oxidoreductase | NAD + 2-Phenyl-1,3-propanediol monocarbamate ⇌ H+ + NADH + 3-Carbamoyl-2-phenylpropionaldehyde | cytosol | 1.1.1.1 | KDHFCO_04990 or KDHFCO_12640 | -
4-hydroxy-5-phenyltetrahydro-1,3-oxazin-2-one:NAD+ oxidoreductase | NAD + 4-Hydroxy-5-phenyltetrahydro-1,3-oxazin-2-one ⇌ H+ + NADH + 5-Phenyl-1,3-oxazinane-2,4-dione | cytosol | 1.1.1.1 | KDHFCO_04990 or KDHFCO_12640 | -
trans-3-Chloro-2-propene-1-ol:NAD+ oxidoreductase | NAD + trans-3-Chloro-2-propene-1-ol ⇌ H+ + NADH + 3-Chloroallyl aldehyde | cytosol | 1.1.1.1 | KDHFCO_04990 or KDHFCO_12640 | -
cis-3-Chloro-2-propene-1-ol:NAD+ oxidoreductase | NAD + cis-3-Chloro-2-propene-1-ol ⇌ H+ + NADH + cis-3-Chloroallyl aldehyde | cytosol | 1.1.1.1 | KDHFCO_04990 or KDHFCO_12640 | -

Subsystem: L-isoleucine degradation II